One subsystem of iCHO2101 (LewisLabUCSD/iCHO3K), a genome-scale metabolic model of an organism or community that the file does not name: 3 reactions and 2 genes.

1. carnitine O-acetyltransferase, EC 2.3.1.7
   Acetyl-CoA + L-Carnitine <=> Coenzyme A + O-acetylcarnitine  (cytosol)
   Genes: 100762198

2. C8:0 acylcarnitine transport to mitochondria
   octanoyl carnitine [cytosol] => octanoyl carnitine [mitochondrion]
   Genes: 100765000

3. Malonyl carnitine transport into mitochondria
   Malonyl-Carnitin [cytosol] => Malonyl-Carnitin [mitochondrion]
   Genes: 100765000

Genes: 100762198, 100765000

Subsystem: CARNITINE SHUTTLE